357244.4 (emmamglass/PATHGENN): Glyoxylate and dicarboxylate metabolism
Organism: Orientia tsutsugamushi str. Boryong
3 reactions and 3 genes.
The model file names no subsystems; reactions are grouped by the subsystem or pathway that their identifiers have in BiGG, VMH, KEGG or MetaCyc, so a group may be only a fragment of its pathway.
Gene identifiers with a prefix, such as ots:OTBS_0019, appear to be sequence matches in KEGG and can belong to other species.

1. Aminomethyltransferase (rxn19763_c), EC 1.4.4.2, 1.8.1.4, 2.1.2.10
   NAD + Glycine + Tetrahydrofolate ⇌ NADH + CO2 + NH3 + 5-10-Methylenetetrahydrofolate  (cytosol)
   Genes: ots:OTBS_0019 or hae:halTADL_2309

2. Nad+ Oxidoreductase (rxn33328_c), EC 1.17.1.9, 1.2.1.2
   NAD + Formate → NADH + CO2  (cytosol)
   Genes: mms:mma_3654

3. 3-Oxalomalate Glyoxylate-Lyase (Oxaloacetate-Forming) (rxn00334_c), EC 4.1.3.13
   3-Oxalomalate ⇌ Glyoxalate + Oxaloacetate  (cytosol)

Genes: ots:OTBS_0019, hae:halTADL_2309, mms:mma_3654